Organism: Bos taurus
Category: Metabolite Pathway / Metabolic
Propagated by homology from SMP0017025

## Summary
A triglyceride (TG, triacylglycerol, TAG, or triacylglyceride) is an ester derived from glycerol and three fatty acids. Triglycerides are the main constituents of body fat in humans and other animals, as well as vegetable fat. They are also present in the blood to enable the bidirectional transference of adipose fat and blood glucose from the liver, and are a major component of human skin oils. (Wikipedia) De novo biosynthesis of triglycerides is also known as the phosphatidic acid pathway, and it is mainly associated with the liver and adipose tissue. All membrane-localized enzymes are coloured dark green in the image. First, dihydroxyacetone phosphate (or glycerone phosphate) from glycolysis is used by the cytosolic enzyme glycerol-3-phosphate dehydrogenase [NAD(+)] to synthesize sn-glycerol 3-phosphate. Second, the mitochondrial outer membrane enzyme glycerol-3-phosphate acyltransferase esterifies an acyl-group to the sn-1 position of sn-glycerol 3-phosphate to form 1-acyl-sn-glycerol 3-phosphate (lysophosphatidic acid or LPA). The next three steps are localized to the endoplasmic reticulum membrane. The enzyme 1-acyl-sn-glycerol-3-phosphate acyltransferase converts LPA into phosphatidic acid (1,2-diacyl-sn-glycerol 3-phosphate) by esterifying an acyl-group to the sn-2 position of the glycerol backbone. Next, magnesium-dependent phosphatidate phosphatase catalyzes the conversion of phosphatidic acid into diacylglycerol. Last, the enzyme diacylglycerol O-acyltransferase synthesizes triacylglycerol from diacylglycerol and a fatty acyl-CoA.

## Reactions among these elements
1. Dihydroxyacetone phosphate + NADH => Glycerol 3-phosphate + NAD; catalysed by Glycerol-3-phosphate dehydrogenase [NAD(+)], cytoplasmic (GPD1)
2. Pentadecanoyl-CoA + Glycerol 3-phosphate => Coenzyme A + LysoPA(15:0/0:0); catalysed by Glycerol-3-phosphate acyltransferase (GNPAT), glycerol-3-phosphate acyltransferase
3. LysoPA(15:0/0:0) + Eicosanoyl-CoA => Coenzyme A + PA(15:0/20:0); catalysed by 1-Acyl-sn-glycerol-3-phosphate acyltransferase (AGPAT1)
4. PA(15:0/20:0) + Water => DG(15:0/20:0/0:0) + Phosphate; catalysed by Phosphatidate phosphatase

## Proteins
Glycerol-3-phosphate dehydrogenase [NAD(+)], cytoplasmic (GPD1, Q5EA88)

## Metabolites
Coenzyme A; DG(15:0/20:0/0:0); Dihydroxyacetone phosphate; Eicosanoyl-CoA; Glycerol 3-phosphate; Hydrogen Ion; LysoPA(15:0/0:0); NAD; NADH; PA(15:0/20:0); Pentadecanoyl-CoA; Phosphate; TG(15:0/20:0/16:0); Water

## References
PMID 16305752, PMID 16276094, PMID 11860120, PMID 19393038, PMID 11827942, PMID 12077321

Pathway: De Novo Triacylglycerol Biosynthesis TG(15:0/20:0/16:0) (SMP0151452)